One subsystem of GCF_002902945.1 (allons42/eBiota), a genome-scale metabolic model of an organism or community that the file does not name: 15 reactions and 6 genes.
The model file names no subsystems; reactions are grouped by the subsystem or pathway that their identifiers have in BiGG, VMH, KEGG or MetaCyc, so a group may be only a fragment of its pathway.

reaction | equation | compartment | EC | gene rule | PMID
Fatty acid biosynthesis (n-C10:0) | Acetoacetyl-ACP + 11 H+ + 3 Malonyl-[acyl-carrier protein] + 8 NADPH -> 3 Acyl carrier protein + 3 CO2 + Decanoyl-ACP (n-C10:0ACP) + 4 H2O + 8 NADP+ | cytosol | - | (WP_054931468.1 and WP_060600165.1) or (WP_054931468.1 and WP_060608923.1) | -
Fatty acid biosynthesis (n-C12:0) | Decanoyl-ACP (n-C10:0ACP) + 3 H+ + Malonyl-[acyl-carrier protein] + 2 NADPH -> Acyl carrier protein + CO2 + Dodecanoyl-ACP (n-C12:0ACP) + H2O + 2 NADP+ | cytosol | - | (WP_054931468.1 and WP_060600165.1) or (WP_054931468.1 and WP_060608923.1) | -
Fatty acid biosynthesis (n-C14:0) | Dodecanoyl-ACP (n-C12:0ACP) + 3 H+ + Malonyl-[acyl-carrier protein] + 2 NADPH -> Acyl carrier protein + CO2 + H2O + Myristoyl-ACP (n-C14:0ACP) + 2 NADP+ | cytosol | - | (WP_054931468.1 and WP_060600165.1) or (WP_054931468.1 and WP_060608923.1) | -
Fatty acid biosynthesis (n-C16:0) | 3 H+ + Malonyl-[acyl-carrier protein] + Myristoyl-ACP (n-C14:0ACP) + 2 NADPH -> Acyl carrier protein + CO2 + H2O + 2 NADP+ + Palmitoyl-ACP (n-C16:0ACP) | cytosol | - | (WP_054931468.1 and WP_060600165.1) or (WP_054931468.1 and WP_060608923.1) | -
Fatty acid biosynthesis (n-C18:0) | 3 H+ + Malonyl-[acyl-carrier protein] + 2 NADPH + Palmitoyl-ACP (n-C16:0ACP) -> Acyl carrier protein + CO2 + H2O + 2 NADP+ + Octadecanoyl-ACP (n-C18:0ACP) | cytosol | - | (WP_054931468.1 and WP_060600165.1) or (WP_054931468.1 and WP_060608923.1) | -
Fatty acid biosynthesis (n-C20:0) | 3 H+ + Malonyl-[acyl-carrier protein] + 2 NADPH + Octadecanoyl-ACP (n-C18:0ACP) -> Acyl carrier protein + CO2 + H2O + 2 NADP+ + Eicosanoyl-ACP (n-C20:0) | cytosol | - | (WP_054931468.1 and WP_060600165.1) or (WP_054931468.1 and WP_060608923.1) | -
Fatty acid biosynthesis (n-C18:1) | 2 H+ + Malonyl-[acyl-carrier protein] + NADPH + Palmitoyl-ACP (n-C16:0ACP) -> Acyl carrier protein + CO2 + H2O + NADP+ + Cis-octadec-11-enoyl-[acyl-carrier protein] (n-C18:1) | cytosol | - | (WP_054931468.1 and WP_060600165.1) or (WP_054931468.1 and WP_060608923.1) | -
KAS HP2 | 2 H+ + Malonyl-[acyl-carrier protein] + NADPH + Palmitoyl-ACP (n-C16:0ACP) -> (R)-3-Hydroxyoctadecanoyl-[acyl-carrier protein] + Acyl carrier protein + CO2 + NADP+ | cytosol | - | WP_054932651.1 or (WP_054931468.1 and WP_060600165.1) or (WP_054931468.1 and WP_060608923.1) | -
Fatty acid biosynthesis (n-C16:1) | 2 H+ + Malonyl-[acyl-carrier protein] + Myristoyl-ACP (n-C14:0ACP) + NADPH -> Acyl carrier protein + CO2 + H2O + Cis-hexadec-9-enoyl-[acyl-carrier protein] (n-C16:1) + NADP+ | cytosol | - | (WP_054931468.1 and WP_060600165.1) or (WP_054931468.1 and WP_060608923.1) | -
KAS HP | 2 H+ + Malonyl-[acyl-carrier protein] + Myristoyl-ACP (n-C14:0ACP) + NADPH -> R-3-hydroxypalmitoyl-[acyl-carrier protein] + Acyl carrier protein + CO2 + NADP+ | cytosol | - | (WP_054931468.1 and WP_060600165.1) or (WP_054931468.1 and WP_060608923.1) | -
Fatty acid biosynthesis (n-C14:1) | Dodecanoyl-ACP (n-C12:0ACP) + 2 H+ + Malonyl-[acyl-carrier protein] + NADPH -> Acyl carrier protein + CO2 + H2O + NADP+ + Cis-tetradec-7-enoyl-[acyl-carrier protein] (n-C14:1) | cytosol | - | (WP_054931468.1 and WP_060600165.1) or (WP_054931468.1 and WP_060608923.1) | -
C180SN | Acetoacetyl-ACP + 23 H+ + 7 Malonyl-[acyl-carrier protein] + 16 NADPH -> 7 Acyl carrier protein + 7 CO2 + 8 H2O + 16 NADP+ + Octadecanoyl-ACP (n-C18:0ACP) | cytosol | - | WP_054932651.1 | -
B-ketoacyl synthetase (octadecanoate) | Acetyl-CoA + 23 H+ + 8 Malonyl-CoA + 16 NADPH -> 8 CO2 + 9 CoA + 7 H2O + 16 NADP+ + Octadecanoate (n-C18:0) | cytosol | 2.3.1.41 | WP_054934034.1 and WP_060607355.1 | -
B-ketoacyl synthetase (n-C18:1) | Acetyl-CoA + 22 H+ + 8 Malonyl-CoA + 15 NADPH -> 8 CO2 + 9 CoA + 7 H2O + 15 NADP+ + Octadecenoate (n-C18:1) | cytosol | - | WP_054934034.1 and WP_060607355.1 | -
B-ketoacyl synthetase (n-C16:1) | Acetyl-CoA + 19 H+ + 7 Malonyl-CoA + 13 NADPH -> 7 CO2 + 8 CoA + 6 H2O + Hexadecenoate (n-C16:1) + 13 NADP+ | cytosol | - | WP_054934034.1 and WP_060607355.1 | -

Genes: WP_054931468.1, WP_060600165.1, WP_060608923.1, WP_054932651.1, WP_054934034.1, WP_060607355.1

Subsystem: Fatty acid synthesis